Vitamin B6 metabolism - Burkholderia thailandensis 2003015869
KEGG pathway btha00750
Organism: Burkholderia thailandensis 2003015869 (Prokaryotes > Bacteria > Betaproteobacteria > Burkholderia)
The steps and any description are KEGG's general ones. This genome's genes are matched to them by orthology.
Class: Metabolism > Metabolism of cofactors and vitamins

## Pyridoxal phosphate biosynthesis, erythrose-4P => pyridoxal-P (module M00124, partly present)
(1) D-Erythrose 4-phosphate <=> 4-Phospho-D-erythronate. Reaction R01825. No gene is listed for this step.
(2) 4-Phospho-D-erythronate <=> 2-Oxo-3-hydroxy-4-phosphobutanoate. Reaction R04210. No gene is listed for this step.
(3) 2-Oxo-3-hydroxy-4-phosphobutanoate <=> O-Phospho-4-hydroxy-L-threonine. O-Phospho-4-hydroxy-L-threonine + 2-Oxoglutarate <=> 2-Oxo-3-hydroxy-4-phosphobutanoate + L-Glutamate (R05085, EC 2.6.1.52). Catalysed by phosphoserine aminotransferase: DR62_217, DR62_3263.
(4) O-Phospho-4-hydroxy-L-threonine => 2-Amino-3-oxo-4-phosphonooxybutyrate. O-Phospho-4-hydroxy-L-threonine + NAD+ <=> 2-Amino-3-oxo-4-phosphonooxybutyrate + NADH + H+ (R05681, EC 1.1.1.262). Catalysed by 4-hydroxythreonine-4-phosphate dehydrogenase: pdxA (DR62_1776).
(5) 2-Amino-3-oxo-4-phosphonooxybutyrate => 3-Amino-2-oxopropyl phosphate. 2-Amino-3-oxo-4-phosphonooxybutyrate <=> 3-Amino-2-oxopropyl phosphate + CO2 (R07406, EC 1.1.1.262). Catalysed by 4-hydroxythreonine-4-phosphate dehydrogenase: pdxA.
(6) 3-Amino-2-oxopropyl phosphate => Pyridoxine phosphate. 3-Amino-2-oxopropyl phosphate + 1-Deoxy-D-xylulose 5-phosphate <=> Pyridoxine phosphate + Orthophosphate + 2 H2O (R05838, EC 2.6.99.2). Catalysed by pyridoxine 5-phosphate synthase: DR62_119.
(7) Pyridoxine phosphate => Pyridoxal phosphate. Pyridoxine phosphate + Oxygen <=> Hydrogen peroxide + Pyridoxal phosphate (R00278, EC 1.4.3.5). Catalysed by pyridoxamine 5'-phosphate oxidase: DR62_1915.

## Further reactions
* O-Phospho-4-hydroxy-L-threonine => 4-Hydroxy-L-threonine. O-Phospho-4-hydroxy-L-threonine + H2O <=> 4-Hydroxy-L-threonine + Orthophosphate (R05086, EC 4.2.3.1). Catalysed by threonine synthase: DR62_3037.
* Pyridoxal => Pyridoxal phosphate. ATP + Pyridoxal <=> ADP + Pyridoxal phosphate (R00174, EC 2.7.1.35). Catalysed by pyridoxine kinase: DR62_91.
* Pyridoxal phosphate => Pyridoxal. Pyridoxal phosphate + H2O <=> Pyridoxal + Orthophosphate (R00173, EC 3.1.3.74). Catalysed by sugar-phosphatase / pyridoxal phosphatase: DR62_1079.
* Pyridoxine <=> Pyridoxal. Pyridoxine + Oxygen <=> Pyridoxal + Hydrogen peroxide (R01711, EC 1.4.3.5). Catalysed by pyridoxamine 5'-phosphate oxidase: DR62_1915.
* Pyridoxine => Pyridoxine phosphate. ATP + Pyridoxine <=> ADP + Pyridoxine phosphate (R01909, EC 2.7.1.35). Catalysed by pyridoxine kinase: DR62_91.
* Pyridoxine phosphate => Pyridoxine. Pyridoxine + Orthophosphate <=> Pyridoxine phosphate + H2O (R01911, EC 3.1.3.74). Catalysed by sugar-phosphatase / pyridoxal phosphatase: DR62_1079.
* Pyridoxamine phosphate => Pyridoxal phosphate. Pyridoxamine phosphate + H2O + Oxygen <=> Pyridoxal phosphate + Ammonia + Hydrogen peroxide (R00277, EC 1.4.3.5). Catalysed by pyridoxamine 5'-phosphate oxidase: DR62_1915.
* Pyridoxamine <=> Pyridoxal. Pyridoxamine + H2O + Oxygen <=> Pyridoxal + Ammonia + Hydrogen peroxide (R01710, EC 1.4.3.5). Catalysed by pyridoxamine 5'-phosphate oxidase: DR62_1915.
* Pyridoxamine => Pyridoxamine phosphate. ATP + Pyridoxamine <=> ADP + Pyridoxamine phosphate (R02493, EC 2.7.1.35). Catalysed by pyridoxine kinase: DR62_91.
